Amino sugar and nucleotide sugar metabolism in Lactobacillus johnsonii
Subsystem of Lactobacillus_johnsonii_MAG_01__testmultiplegenomes_RAST_fbamodel_SEED_model (TheMEMOLab/SalmonMicrobialGenomeAtlas_SMGA), a genome-scale metabolic model of Lactobacillus johnsonii. It holds 9 reactions and 7 genes.
The model file names no subsystems; reactions are grouped by the subsystem or pathway that their identifiers have in BiGG, VMH, KEGG or MetaCyc, so a group may be only a fragment of its pathway.

1. N-Acetyl-D-glucosamine-6-phosphate amidohydrolase (rxn01484_c0), EC 3.5.1.25
   H2O + N-Acetyl-D-glucosamine 6-phosphate <-> Acetate + D-Glucosamine phosphate  (cytosol_0)
   Genes: Lactobacillus_johnsonii_MAG_01__testmultiplegenomes.RAST.CDS.36

2. D glucosamine 6 phosphate aminohydrolase ketol isomerizing (rxn00552_c0), EC 3.5.99.6
   H2O + D-Glucosamine phosphate -> NH3 + D-fructose-6-phosphate  (cytosol_0)
   Genes: Lactobacillus_johnsonii_MAG_01__testmultiplegenomes.RAST.CDS.37

3. D-Glucosamine 1-phosphate 1,6-phosphomutase (rxn01485_c0), EC 5.4.2.10
   D-Glucosamine1-phosphate <-> D-Glucosamine phosphate  (cytosol_0)
   Genes: Lactobacillus_johnsonii_MAG_01__testmultiplegenomes.RAST.CDS.590

4. UDP-N-acetylmuramate:NADP+ oxidoreductase (rxn02285_c0), EC 1.1.1.158, 1.3.1.98
   NADP + UDP-MurNAc <-> NADPH + H+ + UDP-N-acetylglucosamine enolpyruvate  (cytosol_0)
   Genes: Lactobacillus_johnsonii_MAG_01__testmultiplegenomes.RAST.CDS.583

5. Acetyl-CoA:D-glucosamine-1-phosphate N-acetyltransferase (rxn03638_c0), EC 2.3.1.157
   Acetyl-CoA + D-Glucosamine1-phosphate -> CoA + H+ + N-Acetyl-D-glucosamine1-phosphate  (cytosol_0)
   Genes: Lactobacillus_johnsonii_MAG_01__testmultiplegenomes.RAST.CDS.180 and Lactobacillus_johnsonii_MAG_01__testmultiplegenomes.RAST.CDS.180

6. UTP:N-acetyl-alpha-D-glucosamine-1-phosphate uridylyltransferase (rxn00293_c0), EC 2.7.7.23
   UTP + N-Acetyl-D-glucosamine1-phosphate -> PPi + UDP-N-acetylglucosamine  (cytosol_0)
   Genes: Lactobacillus_johnsonii_MAG_01__testmultiplegenomes.RAST.CDS.180 and Lactobacillus_johnsonii_MAG_01__testmultiplegenomes.RAST.CDS.180

7. UDP-N-acetyl-D-glucosamine 2-epimerase (rxn00292_c0), EC 3.2.1.183, 5.1.3.14
   H2O + UDP-N-acetylglucosamine -> UDP + N-Acetyl-D-mannosamine  (cytosol_0)
   Genes: Lactobacillus_johnsonii_MAG_01__testmultiplegenomes.RAST.CDS.232

8. UDP-N-acetyl-D-glucosamine 2-epimerase (rxn00297_c0), EC 5.1.3.14
   UDP-N-acetylglucosamine <-> UDP-N-acetyl-D-mannosamine  (cytosol_0)
   Genes: Lactobacillus_johnsonii_MAG_01__testmultiplegenomes.RAST.CDS.232

9. Phosphoenolpyruvate UDP N acetyl D glucosamine 1 carboxyvinyl transferase (rxn00461_c0), EC 2.5.1.7
   UDP-N-acetylglucosamine + Phosphoenolpyruvate -> Phosphate + UDP-N-acetylglucosamine enolpyruvate  (cytosol_0)
   Genes: Lactobacillus_johnsonii_MAG_01__testmultiplegenomes.RAST.CDS.10